One subsystem of AGORA 1.03 Eubacterium limosum KIST612, a genome-scale metabolic model of Eubacterium limosum KIST612: 18 reactions and 3 genes.

reaction | equation | compartment | EC | gene rule | PMID
Hydrolysis of L-alanyl-L-aspartate | L-alanyl-L-aspartate + H2O ⇌ L-alanine + L-aspartate(1-) | cytosol | - | (g.3647.peg.3268 or g.3647.peg.1056) or g.3647.peg.2591 | -
Hydrolysis of L-alanyl-L-glutamine | L-alanyl-L-glutamine + H2O ⇌ L-alanine + L-glutamine | cytosol | - | (g.3647.peg.3268 or g.3647.peg.1056) or g.3647.peg.2591 | -
Hydrolysis of L-alanyl-L-glutamate | L-alanyl-L-glutamate + H2O ⇌ L-alanine + L-glutamate(1-) | cytosol | - | (g.3647.peg.3268 or g.3647.peg.1056) or g.3647.peg.2591 | -
Hydrolysis of L-alanylglycine | L-alanylglycine + H2O ⇌ L-alanine + Glycine | cytosol | - | (g.3647.peg.3268 or g.3647.peg.1056) or g.3647.peg.2591 | -
Hydrolysis of L-alanyl-L-histidine | L-alanyl-L-histidine + H2O ⇌ L-alanine + L-histidine | cytosol | - | (g.3647.peg.1056 or g.3647.peg.3268) or g.3647.peg.2591 | -
Hydrolysis of L-alanyl-L-leucine | L-alanyl-L-leucine + H2O ⇌ L-alanine + L-leucine | cytosol | - | (g.3647.peg.1056 or g.3647.peg.3268) or g.3647.peg.2591 | -
Hydrolysis of L-alanyl-L-threonine | L-alanyl-L-threonine + H2O ⇌ L-alanine + L-threonine | cytosol | - | (g.3647.peg.3268 or g.3647.peg.1056) or g.3647.peg.2591 | -
Hydrolysis of L-methionyl-L-alanine | H2O + L-methionyl-L-alanine ⇌ L-alanine + L-methionine | cytosol | - | (g.3647.peg.3268 or g.3647.peg.1056) or g.3647.peg.2591 | -
Hydrolysis of Glycyl-L-methionine | Glycyl-L-methionine + H2O ⇌ Glycine + L-methionine | cytosol | - | (g.3647.peg.1056 or g.3647.peg.3268) or g.3647.peg.2591 | -
Hydrolysis of Glycyl-L-asparagine | Glycyl-L-asparagine + H2O ⇌ L-asparagine + Glycine | cytosol | - | (g.3647.peg.3268 or g.3647.peg.1056) or g.3647.peg.2591 | -
Hydrolysis of Glycyl-L-aspartate | Glycyl-L-aspartate + H2O ⇌ L-aspartate(1-) + Glycine | cytosol | - | (g.3647.peg.1056 or g.3647.peg.3268) or g.3647.peg.2591 | -
Hydrolysis of Glycyl-L-glutamine | Glycyl-L-glutamine + H2O ⇌ L-glutamine + Glycine | cytosol | - | (g.3647.peg.3268 or g.3647.peg.1056) or g.3647.peg.2591 | -
Hydrolysis of Glycyl-L-glutamate | Glycyl-L-glutamate + H2O ⇌ L-glutamate(1-) + Glycine | cytosol | - | (g.3647.peg.1056 or g.3647.peg.3268) or g.3647.peg.2591 | -
Hydrolysis of Glycylleucine | Glycylleucine + H2O ⇌ Glycine + L-leucine | cytosol | 3.4.11.2 | (g.3647.peg.3268 or g.3647.peg.1056) or g.3647.peg.2591 | -
Hydrolysis of Glycylphenylalanine | Glycylphenylalanine + H2O ⇌ Glycine + L-phenylalanine | cytosol | 3.4.11.2, 3.4.13 | (g.3647.peg.3268 or g.3647.peg.1056) or g.3647.peg.2591 | -
Hydrolysis of Prolylglycine | Glycylproline + H2O ⇌ Glycine + L-proline | cytosol | 3.4.13.18 | (g.3647.peg.3268 or g.3647.peg.1056) or g.3647.peg.2591 | -
Hydrolysis of Glycyl-L-tyrosine | Glycyl-L-tyrosine + H2O ⇌ Glycine + L-tyrosine | cytosol | - | (g.3647.peg.3268 or g.3647.peg.1056) or g.3647.peg.2591 | -
Gly-Cys aminopeptidase | Gly-Cys + H2O → L-cysteine + Glycine | cytosol | - | (g.3647.peg.3268 or g.3647.peg.1056) or g.3647.peg.2591 | -

Subsystem: Peptide metabolism